One subsystem of Path2Models BMID000000140834, a genome-scale metabolic model of Synechococcus sp. (strain ATCC 27264 / PCC 7002 / PR-6): 43 reactions and 37 genes.
The model assigns no subsystems; reactions are grouped by the KEGG pathway of their KEGG reaction, so a group may be only a fragment of its pathway. Arrows are two-way because the pipeline did not curate directions.

1. Bilirubin:NAD+ oxidoreductase, EC 1.3.1.24
   H(+) + NADH(2-) + biliverdin(2-) <-> bilirubin(2-) + NAD(+)  (intracellular)
   Genes: SYNPCC7002_A2324

2. Bilirubin:NADP+ oxidoreductase, EC 1.3.1.24
   H(+) + biliverdin(2-) + NADPH <-> NADP(+) + bilirubin(2-)  (intracellular)
   Genes: SYNPCC7002_A2324

3. magnesium-protoporphyrin-IX 13-monomethyl ester,NADPH:oxygen oxidoreductase (hydroxylating), EC 1.14.13.81
   2 H2O + NADP(+) + divinyl protochlorophyllide a <-> H(+) + dioxygen + NADPH + 131-oxo-magnesium-protoporphyrin IX 13-monomethyl ester  (intracellular)
   Genes: SYNPCC7002_A0707 or SYNPCC7002_A1992

4. magnesium-protoporphyrin-IX 13-monomethyl ester,NADPH:oxygen oxidoreductase (hydroxylating), EC 1.14.13.81
   2 H2O + NADP(+) + 131-oxo-magnesium-protoporphyrin IX 13-monomethyl ester <-> H(+) + dioxygen + NADPH + 131-hydroxy-magnesium-protoporphyrin IX 13-monomethyl ester  (intracellular)
   Genes: SYNPCC7002_A0707 or SYNPCC7002_A1992

5. magnesium-protoporphyrin-IX 13-monomethyl ester,NADPH:oxygen oxidoreductase (hydroxylating), EC 1.14.13.81
   H2O + NADP(+) + 131-hydroxy-magnesium-protoporphyrin IX 13-monomethyl ester <-> H(+) + dioxygen + NADPH + magnesium-protoporphyrin IX 13-monomethyl ester  (intracellular)
   Genes: SYNPCC7002_A0707 or SYNPCC7002_A1992

6. S-adenosyl-L-methionine:magnesium-protoporphyrin-IX O-methyltransferase, EC 2.1.1.11
   S-adenosyl-L-homocysteine + magnesium-protoporphyrin IX 13-monomethyl ester <-> S-adenosyl-L-methionine + Mg-protoporphyrin  (intracellular)
   Genes: SYNPCC7002_A0908

7. coproporphyrinogen-III:S-adenosyl-L-methionine oxidoreductase(decarboxylating), EC 1.3.99.22
   2 CO(2) + 2 5'-deoxyadenosine + protoporphyrinogen(2-) + 2 L-methionine zwitterion <-> 2 S-adenosyl-L-methionine + coproporphyrinogen III(4-)  (intracellular)
   Genes: SYNPCC7002_A1990 or SYNPCC7002_A2831 or SYNPCC7002_A1828

8. S-adenosyl-L-methionine:uroporphyrin-III C-methyltransferase, EC 2.1.1.107
   H(+) + 2 S-adenosyl-L-homocysteine + dihydrosirohydrochlorin <-> 2 S-adenosyl-L-methionine + uroporphyrinogen III(8-)  (intracellular)
   Genes: SYNPCC7002_A1192 or SYNPCC7002_A2769

9. S-Adenosyl-L-methionine:1-precorrin-6Y C5,15-methyltransferase (C-12-decarboxylating), EC 2.1.1.132
   2 H(+) + CO(2) + precorrin-8X(7-) + 2 S-adenosyl-L-homocysteine <-> 2 S-adenosyl-L-methionine + precorrin-6B  (intracellular)
   Genes: SYNPCC7002_A0898

10. Uroporphyrinogen-III carboxy-lyase, EC 4.1.1.37
   4 H(+) + uroporphyrinogen III(8-) <-> 4 CO(2) + coproporphyrinogen III(4-)  (intracellular)
   Genes: SYNPCC7002_A0823

11. Coproporphyrinogen:oxygen oxidoreductase(decarboxylating), EC 1.3.3.3
   2 H(+) + dioxygen + coproporphyrinogen III(4-) <-> 2 CO(2) + 2 H2O + protoporphyrinogen(2-)  (intracellular)
   Genes: SYNPCC7002_A1828 or SYNPCC7002_A1990 or SYNPCC7002_A2831

12. Uroporphyrinogen I carboxy-lyase, EC 4.1.1.37
   4 H(+) + uroporphyrinogen I <-> 4 CO(2) + coproporphyrinogen I  (intracellular)
   Genes: SYNPCC7002_A0823

13. Hydroxymethylbilane hydro-lyase(cyclizing), EC 4.2.1.75
   H2O + uroporphyrinogen III(8-) <-> preuroporphyrinogen(8-)  (intracellular)
   Genes: SYNPCC7002_A1192

14. porphobilinogen:(4-[2-carboxyethyl]-3-[carboxymethyl]pyrrol-2-yl)methyltransferase (hydrolysing), EC 2.5.1.61, 4.2.1.24, 4.3.1.8
   H2O + 4 porphobilinogen(1-) <-> 4 NH4(+) + preuroporphyrinogen(8-)  (intracellular)
   Genes: SYNPCC7002_A1610

15. Magnesium-protoporphyrin IX chelatase, EC 6.6.1.1
   H2O + ATP + Mg(2+) + Protoporphyrin <-> 3 H(+) + ADP + phosphate + Mg-protoporphyrin  (intracellular)
   Genes: SYNPCC7002_A0596 or SYNPCC7002_A1000 or SYNPCC7002_A1018 or SYNPCC7002_A2256

16. R06268
   H2O + an oxidized electron acceptor + magnesium-protoporphyrin IX 13-monomethyl ester <-> AH2 + 131-hydroxy-magnesium-protoporphyrin IX 13-monomethyl ester  (intracellular)
   Genes: SYNPCC7002_A0707 or SYNPCC7002_A1992

17. R06269
   AH2 + 131-oxo-magnesium-protoporphyrin IX 13-monomethyl ester <-> an oxidized electron acceptor + 131-hydroxy-magnesium-protoporphyrin IX 13-monomethyl ester  (intracellular)
   Genes: SYNPCC7002_A0707 or SYNPCC7002_A1992

18. R06270
   AH2 + divinyl protochlorophyllide a <-> an oxidized electron acceptor + 131-oxo-magnesium-protoporphyrin IX 13-monomethyl ester  (intracellular)
   Genes: SYNPCC7002_A0707 or SYNPCC7002_A1992

19. Hemoglobin:oxygen oxidoreductase (alpha-methylene-oxydizing, hydroxylating), EC 1.14.99.3
   Fe(3+) + 3 H2O + carbon monoxide(1+) + biliverdin(2-) + FAD + globin <-> FADH2 + 3 dioxygen + hemoglobin  (intracellular)
   Genes: SYNPCC7002_A1991 or SYNPCC7002_A2508

20. chlorophyllide-a:NADP+ 7,8-oxidoreductase, EC 1.3.1.33
   H(+) + NADPH + divinyl protochlorophyllide a <-> Divinyl chlorophyllide a + NADP(+)  (intracellular)
   Genes: SYNPCC7002_A0210

21. Chlorophyllide-a:NADP+ 7,8-oxidoreductase, EC 1.3.1.33
   H(+) + NADPH + monovinyl protochlorophyllide a <-> NADP(+) + chlorophyllide a  (intracellular)
   Genes: SYNPCC7002_A0210 or SYNPCC7002_A1652 or SYNPCC7002_A2345 or SYNPCC7002_A2347

22. chlorophyllide-a:phytyl-diphosphate phytyltransferase, EC 2.5.1.62, 3.1.1.14
   H(+) + diphosphate(3-) + chlorophyll a <-> H(+) + chlorophyllide a + Phytyl diphosphate  (intracellular)
   Genes: SYNPCC7002_A0548

23. ATP-dependent ferredoxin:protochlorophyllide-a 7,8-oxidoreductase, EC 1.3.7.7
   reduced ferredoxin + 2 ATP + chlorophyllide a <-> oxidized ferredoxin + 2 ADP + 2 phosphate + monovinyl protochlorophyllide a  (intracellular)
   Genes: SYNPCC7002_A1652 or SYNPCC7002_A2345 or SYNPCC7002_A2347 or SYNPCC7002_A0210

24. (3Z)-phycocyanobilin:ferredoxin oxidoreductase, EC 1.3.7.5
   reduced ferredoxin + biliverdin(2-) <-> oxidized ferredoxin + (3Z)-Phycocyanobilin  (intracellular)
   Genes: SYNPCC7002_A2228

25. chlorophyll chlorophyllidohydrolase, EC 3.1.1.14
   H2O + chlorophyll a <-> H(+) + phytol + chlorophyllide a  (intracellular)
   Genes: SYNPCC7002_A0548

26. chlorophyll chlorophyllidohydrolase, EC 3.1.1.14
   H(+) + phytol + chlorophyllide b <-> chlorophyll b + H2O  (intracellular)
   Genes: SYNPCC7002_A0548

27. chlorophyllide-b:phytyl-diphosphate phytyltransferase, EC 2.5.1.-, 2.5.1.62
   H(+) + chlorophyll b + diphosphate(3-) <-> H(+) + Phytyl diphosphate + chlorophyllide b  (intracellular)
   Genes: SYNPCC7002_A0548

28. L-glutamate-semialdehyde: NADP+ oxidoreductase(L-glutamyl-tRNA(Glu)-forming), EC 1.2.1.70
   H(+) + NADPH + L-glutamyl-tRNA(Glu) <-> (S)-4-amino-5-oxopentanoic acid zwitterion + NADP(+) + tRNA(Glu)  (intracellular)
   Genes: SYNPCC7002_A1302

29. (S)-4-Amino-5-oxopentanoate 4,5-aminomutase, EC 5.4.3.8
   5-aminolevulinate <-> (S)-4-amino-5-oxopentanoic acid zwitterion  (intracellular)
   Genes: SYNPCC7002_A2206

30. R09058
   3 H(+) + H(+) + Geranylgeranyl diphosphate + 3 NADPH + Bacteriochlorophyllide a <-> diphosphate(3-) + bacteriochlorophyll a + 3 NADP(+)  (intracellular)
   Genes: SYNPCC7002_A0548 or SYNPCC7002_A2476

31. R09057
   3 H(+) + Bacteriochlorophyllide b + Geranylgeranyl diphosphate + 3 NADPH <-> diphosphate(3-) + 3 NADP(+) + Bacterio-chlorophyll b  (intracellular)
   Genes: SYNPCC7002_A0548 or SYNPCC7002_A2476

32. protoheme IX farnesyltransferase, EC 2.5.1.-
   H2O + heme b + Farnesyl diphosphate <-> diphosphate(3-) + ferroheme o  (intracellular)
   Genes: SYNPCC7002_A1160

33. R07412
   ferroheme o <-> heme a  (intracellular)
   Genes: SYNPCC7002_A1161

34. L-glutamate:tRNA(Glu) ligase (AMP-forming), EC 6.1.1.17, 6.1.1.24
   ATP + L-glutamate + tRNA(Glu) <-> diphosphate(3-) + AMP + L-glutamyl-tRNA(Glu)  (intracellular)
   Genes: SYNPCC7002_A1394

35. R05222, EC 2.7.7.62
   H(+) + GTP + adenosylcobinamide phosphate(1-) <-> diphosphate(3-) + adenosylcobinamide-GDP  (intracellular)
   Genes: SYNPCC7002_A1561

36. R05223, EC 2.7.8.26
   H(+) + GMP(3-) + adenosylcobalamin <-> adenosylcobinamide-GDP + alpha-ribazole  (intracellular)
   Genes: SYNPCC7002_A2782

37. protoheme ferro-lyase (protoporphyrin-forming), EC 4.99.1.1
   2 H(+) + heme b <-> Fe(2+) + Protoporphyrin  (intracellular)
   Genes: SYNPCC7002_A2589

38. 5-aminolevulinate hydro-lyase (adding 5-aminolevulinate and cyclizing; porphobilinogen-forming), EC 4.2.1.24
   H(+) + 2 H2O + porphobilinogen(1-) <-> 2 5-aminolevulinate  (intracellular)
   Genes: SYNPCC7002_A1753 or SYNPCC7002_G0127

39. Precorrin 8X 11,12-methylmutase, EC 5.4.1.2
   H(+) + precorrin-8X(7-) <-> hydrogenobyrinate  (intracellular)
   Genes: SYNPCC7002_A0528

40. R05814, EC 5.4.1.2
   cob(II)yrinate(6-) <-> cobalt-precorrin-8X  (intracellular)
   Genes: SYNPCC7002_A0528

41. R05225, EC 6.3.5.10
   4 H(+) + 4 ADP + adenosylcobyrate + 4 L-glutamate + 4 phosphate <-> adenosylcob(III)yrinate a,c-diamide + 4 H2O + 4 ATP + 4 L-glutamine zwitterion  (intracellular)
   Genes: SYNPCC7002_A1650

42. R05221, EC 2.7.1.156
   H(+) + ADP + adenosylcobinamide phosphate(1-) <-> ATP + adenosylcobinamide  (intracellular)
   Genes: SYNPCC7002_A1561

43. R06558, EC 2.7.1.156
   H(+) + GTP + adenosylcobinamide <-> H(+) + GDP(2-) + adenosylcobinamide phosphate(1-)  (intracellular)
   Genes: SYNPCC7002_A1561

Subsystem: Porphyrin and chlorophyll metabolism